Reactions with no subsystem in Arabidopsis thaliana (part 13 of 17)
Subsystem of Diel_Model_AraGEM (LucianaMartins26/DielModels), a genome-scale metabolic model of Arabidopsis thaliana. It holds 2917 reactions and 1378 genes.

- ATP_c Night + CoA_c Night → 6-Carboxyhexanoyl-CoA Night + AMP_c Night + Pyrophosphate_c Night in the cytosol Night. 6-carboxyhexanoate--CoA ligase, no gene assigned.
- 6-Carboxyhexanoyl-CoA Night + L-Alanine_c Night → 8-Amino-7-oxononanoate Night + CO2_c Night + CoA_c Night in the cytosol Night. 8-amino-7-oxononanoate synthase, no gene assigned.
- 8-Amino-7-oxononanoate Night + S-Adenosyl-L-methionine Night → S-Adenosyl-4-methylthio-2-oxobutanoate Night + 7,8-Diaminononanoate Night in the cytosol Night. aminotransferase class-III family, no gene assigned.
- 7-Methyl-3-oxo-6-octenoyl-CoA Night + CoA_c Night → 5-Methylhex-4-enoyl-CoA Night + Acetyl-CoA Night in the cytosol Night. acetyl-CoA C-acyltransferase, putative / 3-ketoacyl-CoA thiolase, putative, no gene assigned.
- 5-Methyl-3-oxo-4-hexenoyl-CoA Night + CoA_c Night → 3-Methylcrotonyl-CoA Night + Acetyl-CoA Night in the cytosol Night. acetyl-CoA C-acyltransferase, putative / 3-ketoacyl-CoA thiolase, putative, no gene assigned.
- 8-[(1R,2R)-3-Oxo-2-{(Z)-pent-2-enyl}cyclopentyl]octanoate Night + ATP_c Night + CoA_c Night → OPC8-CoA Night + AMP_c Night + Pyrophosphate_c Night in the cytosol Night. OPCL1 (OPC-8:0 COA LIGASE1); 4-coumarate-CoA ligase, no gene assigned.
- FAD Night + OPC8-CoA Night → trans-2-Enoyl-OPC8-CoA Night + FADH2 Night in the cytosol Night. ACX3 (ACYL-COA OXIDASE 3); acyl-CoA oxidase, no gene assigned.
- H2O_c Night + trans-2-Enoyl-OPC8-CoA Night → 3-Hydroxy-OPC8-CoA Night in the cytosol Night. MFP2 (MULTIFUNCTIONAL PROTEIN); enoyl-CoA hydratase, no gene assigned.
- 3-Hydroxy-OPC8-CoA Night + NAD+ Night → 3-Oxo-OPC8-CoA Night + H+_c Night + NADH Night in the cytosol Night. MFP2 (MULTIFUNCTIONAL PROTEIN); enoyl-CoA hydratase, no gene assigned.
- 3-Oxo-OPC8-CoA Night + CoA_c Night → OPC6-CoA Night + Acetyl-CoA Night in the cytosol Night. acetyl-CoA C-acyltransferase, putative / 3-ketoacyl-CoA thiolase, putative, no gene assigned.
- FAD Night + OPC6-CoA Night → trans-2-Enoyl-OPC6-CoA Night + FADH2 Night in the cytosol Night. ACX3 (ACYL-COA OXIDASE 3); acyl-CoA oxidase, no gene assigned.
- H2O_c Night + trans-2-Enoyl-OPC6-CoA Night → 3-Hydroxy-OPC6-CoA Night in the cytosol Night. MFP2 (MULTIFUNCTIONAL PROTEIN); enoyl-CoA hydratase, no gene assigned.
- 3-Hydroxy-OPC6-CoA Night + NAD+ Night → 3-Oxo-OPC6-CoA Night + H+_c Night + NADH Night in the cytosol Night. MFP2 (MULTIFUNCTIONAL PROTEIN); enoyl-CoA hydratase, no gene assigned.
- 3-Oxo-OPC6-CoA Night + CoA_c Night → OPC4-CoA Night + Acetyl-CoA Night in the cytosol Night. acetyl-CoA C-acyltransferase, putative / 3-ketoacyl-CoA thiolase, putative, no gene assigned.
- FAD Night + OPC4-CoA Night → trans-2-Enoyl-OPC4-CoA Night + FADH2 Night in the cytosol Night. ACX3 (ACYL-COA OXIDASE 3); acyl-CoA oxidase, no gene assigned.
- H2O_c Night + trans-2-Enoyl-OPC4-CoA Night → 3-Hydroxy-OPC4-CoA Night in the cytosol Night. MFP2 (MULTIFUNCTIONAL PROTEIN); enoyl-CoA hydratase, no gene assigned.
- 3-Hydroxy-OPC4-CoA Night + NAD+ Night → 3-Oxo-OPC4-CoA Night + H+_c Night + NADH Night in the cytosol Night. MFP2 (MULTIFUNCTIONAL PROTEIN); enoyl-CoA hydratase, no gene assigned.
- 3-Oxo-OPC4-CoA Night + CoA_c Night → (+)-7-Isojasmonic acid CoA Night + Acetyl-CoA Night in the cytosol Night. acetyl-CoA C-acyltransferase, putative / 3-ketoacyl-CoA thiolase, putative, no gene assigned.
- Prostaglandin E2 Night + H+_c Night + NADPH Night → Prostaglandin F2alpha Night + NADP+ Night in the cytosol Night. short-chain dehydrogenase/reductase (SDR) family protein, no gene assigned.
- NADP+ Night + beta-D-Glucose 6-phosphate Night → D-Glucono-1,5-lactone 6-phosphate Night + H+_c Night + NADPH Night in the cytosol Night. glucose-6-phosphate 1-dehydrogenase, putative / G6PD, putative, no gene assigned.
- D-Glucono-1,5-lactone 6-phosphate Night + H2O_c Night ⇌ 6-Phospho-D-gluconate Night in the cytosol Night. glucosamine/galactosamine-6-phosphate isomerase family protein, no gene assigned.
- Acylglycerone phosphate Night + H+_c Night + NADPH Night → 1-Acyl-sn-glycerol 3-phosphate Night + NADP+ Night in the cytosol Night. short-chain dehydrogenase/reductase family protein, no gene assigned.
- 4-Coumaryl alcohol_c Night + NADP+ Night ⇌ 4-Hydroxycinnamyl aldehyde Night + NADPH Night in the cytosol Night. cinnamyl-alcohol dehydrogenase, putative, no gene assigned.
- 4-Hydroxycinnamyl aldehyde Night + H+_c Night + NADPH Night → 4-Coumaryl alcohol_c Night + NADP+ Night in the cytosol Night. CAD4 (CINNAMYL ALCOHOL DEHYDROGENASE 4); cinnamyl-alcohol dehydrogenase, no gene assigned.
- 4-Coumaryl alcohol_c Night → Lignin Night in the cytosol Night. peroxidase, putative, no gene assigned.
- (R)-2,3-Dihydroxy-3-methylbutanoate Night + NADP+ Night ⇌ 3-Hydroxy-3-methyl-2-oxobutanoic acid Night + NADPH Night in the cytosol Night. ketol-acid reductoisomerase, no gene assigned.
- (S)-2-Acetolactate Night ⇌ 3-Hydroxy-3-methyl-2-oxobutanoic acid Night in the cytosol Night. ketol-acid reductoisomerase, no gene assigned.
- Tropinone Night + H+_c Night + NADPH Night → Tropine Night + NADP+ Night in the cytosol Night. tropinone reductase, putative / tropine dehydrogenase, putative, no gene assigned.
- (3R)-3-Hydroxydecanoyl-[acyl-carrier protein] Night + NADP+ Night ⇌ 3-Oxodecanoyl-[acp] Night + NADPH Night in the cytosol Night. 3-oxoacyl-[acyl-carrier protein] reductase, chloroplast / 3-ketoacyl-acyl carrier protein reductase, no gene assigned.
- H+_c Night + NADPH Night + Presqualene diphosphate Night → Squalene Night + NADP+ Night + Pyrophosphate_c Night in the cytosol Night. farnesyl-diphosphate farnesyltransferase 1 / squalene synthase 1 (SQS1), no gene assigned.
- (3R)-3-Hydroxyoctanoyl-[acyl-carrier protein] Night + NADP+ Night ⇌ 3-Oxooctanoyl-[acp] Night + NADPH Night in the cytosol Night. 3-oxoacyl-[acyl-carrier protein] reductase, chloroplast / 3-ketoacyl-acyl carrier protein reductase, no gene assigned.
- H+_c Night + NADPH Night + Oxygen_c Night + Squalene Night → H2O_c Night + NADP+ Night + (S)-2,3-Epoxysqualene Night in the cytosol Night. squalene monooxygenase, putative / squalene epoxidase, putative, no gene assigned.
- Dolichyl diphosphate Night + H2O_c Night → Dolichyl phosphate Night + Orthophosphate_c Night in the cytosol Night. phosphatidic acid phosphatase (PAP2)-related, no gene assigned.
- Dolichyl phosphate Night + GDP-mannose Night → Dolichyl phosphate D-mannose Night + GDP Night in the cytosol Night. dolichyl-phosphate beta-D-mannosyltransferase, putative / dolichol-phosphate mannosyltransferase, putative / mannose-P-dolichol synthase, putative, no gene assigned.
- G00145 Night + Dolichyl phosphate D-mannose Night → G00146 Night + Dolichyl phosphate Night in the cytosol Night. mannosyltransferase family, no gene assigned.
- Dolichyl phosphate Night + UDP-N-acetyl-D-glucosamine Night → N-Acetyl-D-glucosaminyldiphosphodolichol Night + UMP Night in the cytosol Night. UDP-GlcNAc:dolichol phosphate N-acetylglucosamine-1-phosphate transferase, no gene assigned.
- N-Acetyl-D-glucosaminyldiphosphodolichol Night + UDP-N-acetyl-D-glucosamine Night → N,N'-Chitobiosyldiphosphodolichol Night + UDP Night in the cytosol Night. glycosyltransferase family protein 28, no gene assigned.
- GDP-D-mannose Night + N,N'-Chitobiosyldiphosphodolichol Night → G00003 Night + GDP Night in the cytosol Night. glycosyl transferase family 1 protein, no gene assigned.
- G00003 Night + GDP-D-mannose Night → G00004 Night + GDP Night in the cytosol Night. glycosyl transferase family 1 protein, no gene assigned.
- H2O_c Night + UDP Night → Orthophosphate_c Night + UMP Night in the cytosol Night. nucleoside-diphosphatase, no gene assigned.
- G00148 Night + Dolichyl phosphate D-mannose Night → G00149 Night + Dolichyl phosphate Night in the cytosol Night. mannosyltransferase, putative, no gene assigned.
- Dolichyl phosphate D-mannose Night + G00006 Night → G10595 Night + Dolichyl phosphate Night in the cytosol Night. alpha-1,3-mannosyltransferase, no gene assigned.
- Dolichyl phosphate D-mannose Night + G10595 Night → G10596 Night + Dolichyl phosphate Night in the cytosol Night. curculin-like (mannose-binding) lectin family protein, no gene assigned.
- G10597 Night + Dolichyl phosphate D-mannose Night → G00007 Night + Dolichyl phosphate Night in the cytosol Night. curculin-like (mannose-binding) lectin family protein, no gene assigned.
- Dolichyl D-glucosyl phosphate Night + G00007 Night → G10598 Night + Dolichyl phosphate Night in the cytosol Night. ALG6, ALG8 glycosyltransferase family, no gene assigned.
- Dolichyl D-glucosyl phosphate Night + G10598 Night → G10599 Night + Dolichyl phosphate Night in the cytosol Night. ALG6, ALG8 glycosyltransferase family protein, no gene assigned.
- Dolichyl D-glucosyl phosphate Night + G10599 Night → Dolichyl phosphate Night + G00008 Night in the cytosol Night. expressed protein, no gene assigned.
- G00008 Night + Protein asparagine Night → G00009 Night + Dolichyl diphosphate Night in the cytosol Night. ribophorin I family protein, no gene assigned.
- G00009 Night + H2O_c Night → G00171 Night + D-Glucose Night in the cytosol Night. alpha-glucosidase, putative, no gene assigned.
- sn-glycero-3-Phosphocholine Night + H2O_c Night → Choline Night + sn-Glycerol 3-phosphate Night in the cytosol Night. glycerophosphoryl diester phosphodiesterase family protein, no gene assigned.
- 1-O-Sinapoyl-beta-D-glucose Night + Choline Night → Sinapoylcholine Night + D-Glucose Night in the cytosol Night. SNG2 (SINAPOYLGLUCOSE ACCUMULATOR 2), serine carboxypeptidase, no gene assigned.
- Acyl-CoA Night + sn-Glycerol 3-phosphate Night → 2-Acyl-sn-glycerol 3-phosphate Night + CoA_c Night in the cytosol Night. branched chain alpha-keto acid dehydrogenase E2 subunit (din3), no gene assigned.
- Melibiose Night + H2O_c Night → D-Galactose Night + D-Glucose Night in the cytosol Night. alpha-xylosidase, putative, no gene assigned.
- Raffinose Night + H2O_c Night → D-Galactose Night + Sucrose_c Night in the cytosol Night. alpha-galactosidase, putative / melibiase, putative / alpha-D-galactoside galactohydrolase, putative, no gene assigned.
- 1-alpha-D-Galactosyl-myo-inositol Night + Sucrose_c Night → Raffinose Night + myo-Inositol Night in the cytosol Night. galactinol-raffinose galactosyltransferase, putative, no gene assigned.
- H2O_c Night + Raffinose Night → D-Fructose Night + Melibiose Night in the cytosol Night. beta-fructosidase (BFRUCT4) / beta-fructofuranosidase / invertase, vacuolar, no gene assigned.
- 1-alpha-D-Galactosyl-myo-inositol Night + Raffinose Night → Stachyose Night + myo-Inositol Night in the cytosol Night. glycosyl hydrolase family 36, no gene assigned.
- H2O_c Night + Stachyose Night → D-Galactose Night + Raffinose Night in the cytosol Night. alpha-galactosidase, putative / melibiase, putative / alpha-D-galactoside galactohydrolase, putative, no gene assigned.
- H2O_c Night + Stachyose Night → D-Gal alpha 1->6D-Gal alpha 1->6D-Glucose Night + D-Fructose Night in the cytosol Night. beta-fructosidase (BFRUCT4) / beta-fructofuranosidase / invertase, vacuolar, no gene assigned.
- D-Gal alpha 1->6D-Gal alpha 1->6D-Glucose Night + H2O_c Night → D-Galactose Night + Melibiose Night in the cytosol Night. alpha-galactosidase, putative / melibiase, putative / alpha-D-galactoside galactohydrolase, putative, no gene assigned.
- CDP-diacylglycerol Night + myo-Inositol Night → 1-Phosphatidyl-D-myo-inositol Night + CMP Night in the cytosol Night. CDP-diacylglycerol--inositol 3-phosphatidyltransferase / phosphatidylinositol synthase (PIS1), no gene assigned.
- 1-Phosphatidyl-D-myo-inositol Night + ATP_c Night → 1-Phosphatidyl-1D-myo-inositol 3-phosphate Night + ADP_c Night in the cytosol Night. phosphatidylinositol 3-kinase (PI3K), no gene assigned.
- 1-Phosphatidyl-D-myo-inositol Night + UDP-N-acetyl-D-glucosamine Night → G00143 Night + UDP Night in the cytosol Night. phosphatidylinositolglycan synthase family protein, no gene assigned.
- 1-Phosphatidyl-D-myo-inositol Night + ATP_c Night → 1-Phosphatidyl-1D-myo-inositol 4-phosphate Night + ADP_c Night in the cytosol Night. ATPI4K ALPHA (Arabidopsis thaliana phosphatidylinositol 4-kinase alpha); inositol or phosphatidylinositol kinase, no gene assigned.
- 1-Phosphatidyl-1D-myo-inositol 4-phosphate Night + ATP_c Night → 1-Phosphatidyl-D-myo-inositol 4,5-bisphosphate Night + ADP_c Night in the cytosol Night. phosphatidylinositol-4-phosphate 5-kinase family protein, no gene assigned.
- Oxygen_c Night + myo-Inositol Night → D-Glucuronate Night + H2O_c Night in the cytosol Night. MIOX1 (MYO-INISITOL OXYGENASE), oxidoreductase, no gene assigned.
- H2O_c Night → D-Galactose Night in the cytosol Night. glycosyl hydrolase family 35 protein, no gene assigned.
- myo-Inositol 4-phosphate Night + H2O_c Night → Orthophosphate_c Night + myo-Inositol Night in the cytosol Night. inositol-1(or 4)-monophosphatase, putative / inositol monophosphatase, putative / IMPase, putative, no gene assigned.
- 1D-myo-Inositol 3-phosphate Night + H2O_c Night → Orthophosphate_c Night + myo-Inositol Night in the cytosol Night. inositol-1(or 4)-monophosphatase, putative / inositol monophosphatase, putative / IMPase, putative, no gene assigned.
- H2O_c Night → N-Acetyl-D-glucosamine Night in the cytosol Night. basic endochitinase, no gene assigned.
- ATP_c Night + H2O_c Night + L-Glutamine_c Night + Xanthosine 5'-phosphate Night → AMP_c Night + GMP Night + L-Glutamate_c Night + Pyrophosphate_c Night in the cytosol Night. GMP synthase [glutamine-hydrolyzing], putative / glutamine amidotransferase, putative, no gene assigned.
- GMP Night + H+_c Night + NADPH Night → IMP Night + NADP+ Night + NH3_c Night in the cytosol Night. guanosine monophosphate reductase, no gene assigned.
- (3R)-3-Hydroxypalmitoyl-[acyl-carrier protein] Night + NADP+ Night ⇌ 3-Oxohexadecanoyl-[acp] Night + NADPH Night in the cytosol Night. 3-oxoacyl-[acyl-carrier protein] reductase, chloroplast / 3-ketoacyl-acyl carrier protein reductase, no gene assigned.
- 2-Acetolactate Night + H+_c Night + NADPH Night → 2,3-Dihydroxy-3-methylbutanoate Night + NADP+ Night in the cytosol Night. ketol-acid reductoisomerase, no gene assigned.
- 2,3-Dihydroxy-3-methylbutanoate Night → 3-Methyl-2-oxobutanoic acid Night + H2O_c Night in the cytosol Night. dehydratase family, no gene assigned.
- 3-Methyl-2-oxobutanoic acid Night + Thiamin diphosphate_c Night → 2-Methyl-1-hydroxypropyl-ThPP Night + CO2_c Night in the cytosol Night. 2-oxoisovalerate dehydrogenase, putative / 3-methyl-2-oxobutanoate dehydrogenase, putative / branched-chain alpha-keto acid dehydrogenase E1 alpha subunit, putative, no gene assigned.
- Enzyme N6-(lipoyl)lysine Night + 2-Methyl-1-hydroxypropyl-ThPP Night → [Dihydrolipoyllysine-residue (2-methylpropanoyl)transferase] S-(2-methylpropanoyl)dihydrolipoyllysine Night + Thiamin diphosphate_c Night in the cytosol Night. 2-oxoisovalerate dehydrogenase, putative / 3-methyl-2-oxobutanoate dehydrogenase, putative / branched-chain alpha-keto acid dehydrogenase E1 alpha subunit, putative, no gene assigned.
- ATP_c Night + Thiamin diphosphate_c Night → Thiamin triphosphate Night + ADP_c Night in the cytosol Night. thiamin pyrophosphokinase, putative, no gene assigned.
- 4-Methyl-2-oxopentanoate Night + Thiamin diphosphate_c Night → 3-Methyl-1-hydroxybutyl-ThPP Night + CO2_c Night in the cytosol Night. 2-oxoisovalerate dehydrogenase, putative / 3-methyl-2-oxobutanoate dehydrogenase, putative / branched-chain alpha-keto acid dehydrogenase E1 alpha subunit, putative, no gene assigned.
- 3-Methyl-1-hydroxybutyl-ThPP Night + Enzyme N6-(lipoyl)lysine Night → [Dihydrolipoyllysine-residue (2-methylpropanoyl)transferase] S-(3-methylbutanoyl)dihydrolipoyllysine Night + Thiamin diphosphate_c Night in the cytosol Night. 2-oxoisovalerate dehydrogenase, putative / 3-methyl-2-oxobutanoate dehydrogenase, putative / branched-chain alpha-keto acid dehydrogenase E1 alpha subunit, putative, no gene assigned.
- Thiamin diphosphate_c Night + (S)-3-Methyl-2-oxopentanoic acid Night → 2-Methyl-1-hydroxybutyl-ThPP Night + CO2_c Night in the cytosol Night. 2-oxoisovalerate dehydrogenase, putative / 3-methyl-2-oxobutanoate dehydrogenase, putative / branched-chain alpha-keto acid dehydrogenase E1 alpha subunit, putative, no gene assigned.
- 2-Methyl-1-hydroxybutyl-ThPP Night + Enzyme N6-(lipoyl)lysine Night → [Dihydrolipoyllysine-residue (2-methylpropanoyl)transferase] S-(2-methylbutanoyl)dihydrolipoyllysine Night + Thiamin diphosphate_c Night in the cytosol Night. 2-oxoisovalerate dehydrogenase, putative / 3-methyl-2-oxobutanoate dehydrogenase, putative / branched-chain alpha-keto acid dehydrogenase E1 alpha subunit, putative, no gene assigned.
- O-Phospho-L-homoserine Night + H2O_c Night → L-Threonine Night + Orthophosphate_c Night in the cytosol Night. threonine synthase, putative, no gene assigned.
- L-Threonine Night → 2-Oxobutanoate Night + NH3_c Night in the cytosol Night. threonine ammonia-lyase / threonine dehydratase / threonine deaminase (OMR1), no gene assigned.
- ATP_c Night + L-Threonine Night + tRNA(Thr)_c Night → AMP_c Night + L-Threonyl-tRNA(Thr)_c Night + Pyrophosphate_c Night in the cytosol Night. threonyl-tRNA synthetase, no gene assigned.
- sn-glycero-3-Phosphoethanolamine Night + H2O_c Night → Ethanolamine Night + sn-Glycerol 3-phosphate Night in the cytosol Night. glycerophosphoryl diester phosphodiesterase family protein, no gene assigned.
- H2O_c Night + dTMP Night → Orthophosphate_c Night + Thymidine Night in the cytosol Night. acid phosphatase survival protein SurE, putative, no gene assigned.
- Thymidine Night + ATP_c Night → dTMP Night + ADP_c Night in the cytosol Night. thymidine kinase, putative, no gene assigned.
- 5,10-Methylenetetrahydrofolate Night + dUMP Night ⇌ Dihydrofolate Night + dTMP Night in the cytosol Night. bifunctional dihydrofolate reductase-thymidylate synthase 1 / DHFR-TS (THY-1), no gene assigned.
- dCMP Night + H2O_c Night → dUMP Night + NH3_c Night in the cytosol Night. cytidine/deoxycytidylate deaminase family protein, no gene assigned.
- H2O_c Night + dUMP Night → Deoxyuridine Night + Orthophosphate_c Night in the cytosol Night. R02102_c_Night, no gene assigned.
- Deoxyuridine Night + ATP_c Night → ADP_c Night + dUMP Night in the cytosol Night. thymidine kinase, putative, no gene assigned.
- H2O_c Night + dCMP Night → Deoxycytidine Night + Orthophosphate_c Night in the cytosol Night. acid phosphatase survival protein SurE, putative, no gene assigned.
- Deoxycytidine Night + H2O_c Night → Deoxyuridine Night + NH3_c Night in the cytosol Night. cytidine deaminase (CDD) / cytidine aminohydrolase, no gene assigned.
- ATP_c Night + Deoxycytidine Night → ADP_c Night + dCMP Night in the cytosol Night. R01666_c_Night, no gene assigned.
- ATP_c Night + dCMP Night → ADP_c Night + dCDP Night in the cytosol Night. uridylate kinase , uridine monophosphate kinase , UMP kinase (PYR6), no gene assigned.
- Lactose Night + H2O_c Night → D-Galactose Night + alpha-D-Glucose_c Night in the cytosol Night. glycosyl hydrolase family 35 protein, no gene assigned.
- ATP_c Night + H2O_c Night → ADP_c Night + Orthophosphate_c Night in the cytosol Night. RuvB DNA helicase-related protein, no gene assigned.
- (R)-S-Lactoylglutathione Night + H2O_c Night → (R)-Lactate Night + Glutathione Night in the cytosol Night. hydroxyacylglutathione hydrolase, mitochondrial / glyoxalase II (GLX2-1), no gene assigned.
- (1R,2S)-Naphthalene 1,2-oxide Night + Glutathione Night → (1R)-Hydroxy-(2R)-glutathionyl-1,2-dihydronaphthalene Night in the cytosol Night. glutathione S-transferase, putative, no gene assigned.
- (1S,2R)-Naphthalene 1,2-oxide Night + Glutathione Night → (1R)-Glutathionyl-(2R)-hydroxy-1,2-dihydronaphthalene Night in the cytosol Night. glutathione S-transferase, putative, no gene assigned.
- Glutathione Night + (1S,2R)-Naphthalene 1,2-oxide Night → (1S)-Hydroxy-(2S)-glutathionyl-1,2-dihydronaphthalene Night in the cytosol Night. glutathione S-transferase, putative, no gene assigned.
- 1-Nitronaphthalene-7,8-oxide Night + Glutathione Night → 1-Nitro-7-hydroxy-8-glutathionyl-7,8-dihydronaphthalene Night in the cytosol Night. glutathione S-transferase, putative, no gene assigned.
- 1-Nitronaphthalene-7,8-oxide Night + Glutathione Night → 1-Nitro-7-glutathionyl-8-hydroxy-7,8-dihydronaphthalene Night in the cytosol Night. glutathione S-transferase, putative, no gene assigned.
- 1-Nitronaphthalene-5,6-oxide Night + Glutathione Night → 1-Nitro-5-hydroxy-6-glutathionyl-5,6-dihydronaphthalene Night in the cytosol Night. glutathione S-transferase, putative, no gene assigned.
- 1-Nitronaphthalene-5,6-oxide Night + Glutathione Night → 1-Nitro-5-glutathionyl-6-hydroxy-5,6-dihydronaphthalene Night in the cytosol Night. glutathione S-transferase, putative, no gene assigned.
- 5(S)-HPETE Night + 2 Glutathione Night → 5(S)-HETE Night + H2O_c Night + Oxidized glutathione Night in the cytosol Night. glutathione peroxidase, putative, no gene assigned.
- gamma-Amino-gamma-cyanobutanoate Night + 2 H2O_c Night → Glutamate Night + NH3_c Night in the cytosol Night. nitrilase 2 (NIT2), no gene assigned.
- Glutamate Night + Mercaptopyruvate Night → 2-Oxoglutarate_c Night + L-Cysteine Night in the cytosol Night. aspartate aminotransferase, cytoplasmic isozyme 2 / transaminase A (ASP4), no gene assigned.
- L-Isoleucine Night + 2-Oxoglutarate_c Night → 3-Methyl-2-oxopentanoate Night + L-Glutamate_c Night in the cytosol Night. branched-chain amino acid aminotransferase, no gene assigned.
- 3-Methyl-2-oxopentanoate Night + Lipoamide Night → CO2_c Night + S-(2-Methylbutanoyl)-dihydrolipoamide Night in the cytosol Night. 2-oxoisovalerate dehydrogenase, putative / 3-methyl-2-oxobutanoate dehydrogenase, putative / branched-chain alpha-keto acid dehydrogenase E1 alpha subunit, putative, no gene assigned.
- 2-Oxoglutarate_c Night + N-Acetylornithine Night ⇌ N-Acetyl-L-glutamate 5-semialdehyde Night + L-Glutamate_c Night in the cytosol Night. acetylornithine aminotransferase, mitochondrial, putative / acetylornithine transaminase, putative / AOTA, putative / ACOAT, putative, no gene assigned.
- 3-Cyano-L-alanine Night + L-Glutamate_c Night → gamma-Glutamyl-beta-cyanoalanine Night + H2O_c Night in the cytosol Night. gamma-glutamyltranspeptidase family protein, no gene assigned.
- H2O_c Night → D-Galacturonate Night in the cytosol Night. exopolygalacturonase / galacturan 1,4-alpha-galacturonidase (PGA3) / pectinase, no gene assigned.
- H2O_c Night + (S)-Dihydroorotate Night ⇌ N-Carbamoyl-L-aspartate Night in the cytosol Night. amidohydrolase family protein, no gene assigned.
- Geranyl diphosphate Night + H2O_c Night → Sabinene hydrate Night + Pyrophosphate_c Night in the cytosol Night. myrcene/ocimene synthase, putative, no gene assigned.
- dUTP Night + H2O_c Night → Pyrophosphate_c Night + dUMP Night in the cytosol Night. deoxyuridine 5'-triphosphate nucleotidohydrolase family, no gene assigned.
- H2O_c Night + NAD+ Night + Xanthine Night → Urate Night + H+_c Night + NADH Night in the cytosol Night. xanthine dehydrogenase, putative, no gene assigned.
- (R)-Acetoin Night + H+_c Night + NADH Night → (R,R)-Butane-2,3-diol Night + NAD+ Night in the cytosol Night. D-lactate dehydrogenase (D-LCR) (DLD) family, no gene assigned.
- 2-Hydroxybutanoic acid Night + NAD+ Night → 2-Oxobutanoate Night + H+_c Night + NADH Night in the cytosol Night. L-lactate dehydrogenase, putative, no gene assigned.
- D-Glucuronolactone Night + 2 H2O_c Night + NAD+ Night ⇌ D-Glucarate Night + H+_c Night + NADH Night in the cytosol Night. aldehyde dehydrogenase, mitochondrial (ALDH3), no gene assigned.
- Dihydrokaempferol Night + H+_c Night + NADPH Night → cis-3,4-Leucopelargonidin Night + NADP+ Night in the cytosol Night. dihydroflavonol 4-reductase (dihydrokaempferol 4-reductase) (DFR), no gene assigned.
- (3R)-3-Hydroxytetradecanoyl-[acyl-carrier protein] Night + NADP+ Night ⇌ 3-Oxotetradecanoyl-[acp] Night + NADPH Night in the cytosol Night. 3-oxoacyl-[acyl-carrier protein] reductase, chloroplast / 3-ketoacyl-acyl carrier protein reductase, no gene assigned.
- Dihydrokaempferol Night + NADPH Night + Oxygen_c Night → H2O_c Night + NADP+ Night + Taxifolin Night in the cytosol Night. cytochrome P450 75A5 / flavonoid 3'-monooxygenase / flavonoid 3'-hydroxylase (F3'H) (F3'5'H) (TT7), no gene assigned.
- H2O_c Night + Oxygen_c Night + Urate Night → 5-Hydroxyisourate Night + H2O2 Night in the cytosol Night. uricase / urate oxidase / nodulin 35, putative, no gene assigned.
- 5-Hydroxyisourate Night + H2O_c Night → 5-Hydroxy-2-oxo-4-ureido-2,5-dihydro-1H-imidazole-5-carboxylate Night in the cytosol Night. R06601_c_Night, no gene assigned.
- 5-Hydroxy-2-oxo-4-ureido-2,5-dihydro-1H-imidazole-5-carboxylate Night + H+_c Night → CO2_c Night + (R)(-)-Allantoin Night in the cytosol Night. R06605_c_Night, no gene assigned.
- (S)(+)-Allantoin Night ⇌ (R)(-)-Allantoin Night in the cytosol Night. R03925_c_Night, no gene assigned.
- H2O_c Night + Oxygen_c Night + Xanthine Night → H2O2 Night + Urate Night in the cytosol Night. xanthine dehydrogenase, putative, no gene assigned.
- 1H-Imidazole-4-ethanamine Night + H2O_c Night + Oxygen_c Night → Imidazole-4-acetaldehyde Night + H2O2 Night + NH3_c Night in the cytosol Night. copper amine oxidase, putative, no gene assigned.
- H2O_c Night + Imidazole-4-acetaldehyde Night + NAD+ Night → Imidazole-4-acetate Night + H+_c Night + NADH Night in the cytosol Night. aldehyde dehydrogenase, mitochondrial (ALDH3), no gene assigned.
- L-1-Pyrroline-3-hydroxy-5-carboxylate Night + H+_c Night + NADH Night → NAD+ Night + trans-4-Hydroxy-L-proline Night in the cytosol Night. pyrroline-5-carboxylate reductase, no gene assigned.
- H2O_c Night + Indole-3-acetaldehyde Night + NAD+ Night → Indole-3-acetate Night + H+_c Night + NADH Night in the cytosol Night. aldehyde dehydrogenase, mitochondrial (ALDH3), no gene assigned.
- 3beta-Hydroxyandrost-5-en-17-one Night + H+_c Night + NADPH Night + Oxygen_c Night → 16alpha-Hydroxydehydroepiandrosterone Night + H2O_c Night + NADP+ Night in the cytosol Night. omega-3 fatty acid desaturase, chloroplast (FAD7) (FADD), no gene assigned.
- Tryptamine Night + H2O_c Night + Oxygen_c Night → Indole-3-acetaldehyde Night + H2O2 Night + NH3_c Night in the cytosol Night. copper amine oxidase, putative, no gene assigned.
- 5,6-Dihydrouracil Night + H2O_c Night ⇌ 3-Ureidopropionate Night in the cytosol Night. dihydropyrimidinase, no gene assigned.
- 5,10-Methenyltetrahydrofolate Night + H2O_c Night → 5-Formyltetrahydrofolate Night in the cytosol Night. aminomethyltransferase, putative, no gene assigned.
- 5-Formyltetrahydrofolate Night + ATP_c Night → 5,10-Methenyltetrahydrofolate Night + ADP_c Night + Orthophosphate_c Night in the cytosol Night. 5-formyltetrahydrofolate cyclo-ligase (5,10-methenyltetrahydrofolate synthetase) (5-FCL), no gene assigned.
- Nicotinamide D-ribonucleotide Night + H2O_c Night → N-Ribosylnicotinamide Night + Orthophosphate_c Night in the cytosol Night. acid phosphatase survival protein SurE, putative, no gene assigned.
- H2O_c Night → N-Acetyl-D-glucosaminide Night in the cytosol Night. basic endochitinase, no gene assigned.
- H2O_c Night → 4-(4-Deoxy-beta-D-gluc-4-enuronosyl)-D-galacturonate Night in the cytosol Night. polygalacturonase, putative / pectinase, putative, no gene assigned.
- H2O_c Night → 4-(4-Deoxy-alpha-D-gluc-4-enuronosyl)-D-galacturonate Night in the cytosol Night. pectate lyase family protein, no gene assigned.
- Pectin Night + H2O_c Night → Pectate Night + Methanol Night in the cytosol Night. pectinesterase family protein, no gene assigned.
- H2O_c Night + Oxygen_c Night + Tyramine Night → 4-Hydroxyphenylacetaldehyde Night + H2O2 Night + NH3_c Night in the cytosol Night. copper amine oxidase, putative, no gene assigned.
- L-Cystine Night + H2O_c Night → Thiocysteine Night + NH3_c Night + Pyruvate_c Night in the cytosol Night. cystathionine beta-lyase, chloroplast / beta-cystathionase / cysteine lyase (CBL), no gene assigned.
- 2 Pyruvate_c Night → 2-Acetolactate Night + CO2_c Night in the cytosol Night. acetolactate synthase, chloroplast / acetohydroxy-acid synthase (ALS), no gene assigned.
- L-Aspartate 4-semialdehyde Night + Pyruvate_c Night → L-2,3-Dihydrodipicolinate Night + 2 H2O_c Night in the cytosol Night. dihydrodipicolinate synthase 2 (DHDPS2), no gene assigned.
- Aminoacetone Night + H2O_c Night + Oxygen_c Night → Methylglyoxal Night + H2O2 Night + NH3_c Night in the cytosol Night. copper amine oxidase, putative, no gene assigned.
- Phenethylamine Night + H2O_c Night + Oxygen_c Night → Phenylacetaldehyde Night + H2O2 Night + NH3_c Night in the cytosol Night. copper amine oxidase, putative, no gene assigned.
- H2O_c Night + Xanthosine 5'-phosphate Night → Xanthosine Night + Orthophosphate_c Night in the cytosol Night. acid phosphatase survival protein SurE, putative, no gene assigned.
- H2O_c Night + Xanthosine Night → D-Ribose Night + Xanthine Night in the cytosol Night. Xanthosine ribohydrolase, no gene assigned.
- Indoleglycerol phosphate Night + L-Serine_c Night ⇌ L-Tryptophan Night + H2O_c Night + (2R)-2-Hydroxy-3-(phosphonooxy)-propanal_c Night in the cytosol Night. tryptophan synthase, alpha subunit, putative, no gene assigned.
- H2O_c Night + alpha,alpha'-Trehalose 6-phosphate Night → Orthophosphate_c Night + alpha,alpha-Trehalose Night in the cytosol Night. glycosyl transferase family 20 protein / trehalose-phosphatase family protein, no gene assigned.
- 2 Cellulose_c Night + H2O_c Night → Cellobiose Night in the cytosol Night. glycosyl hydrolase family 9 protein, no gene assigned.
- Cellulose_c Night + H2O_c Night → beta-D-Glucose Night in the cytosol Night. glycosyl hydrolase family 3 protein, no gene assigned.
- 2-Propyn-1-al Night + H2O_c Night + NAD+ Night → Propynoate Night + NADH Night in the cytosol Night. aldehyde dehydrogenase, mitochondrial (ALDH3), no gene assigned.
- Mercaptopyruvate Night + NADH Night → 3-Mercaptolactate Night + NAD+ Night in the cytosol Night. L-lactate dehydrogenase, putative, no gene assigned.
- Cortisol Night + NAD+ Night → Cortisone Night + H+_c Night + NADH Night in the cytosol Night. short-chain dehydrogenase/reductase (SDR) family protein, no gene assigned.
- Protochlorophyllide Night + H+_c Night + NADPH Night → Chlorophyllide Night + NADP+ Night in the cytosol Night. protochlorophyllide reductase C, chloroplast / PCR C / NADPH-protochlorophyllide oxidoreductase C (PORC), no gene assigned. Closed in the default model.
- Phytyl diphosphate Night + Chlorophyllide Night → Chlorophyll a_c Night + Pyrophosphate_c Night in the cytosol Night. chlorophyll synthetase, putative, no gene assigned.
- Chlorophyll a_c Night + H2O_c Night → Phytol Night + Chlorophyllide Night in the cytosol Night. coronatine-responsive protein / coronatine-induced protein 1 (CORI1), no gene assigned.
- (R)-3-Hydroxyhexanoyl-[acp] Night + NADP+ Night ⇌ 3-Oxohexanoyl-[acp] Night + NADPH Night in the cytosol Night. 3-oxoacyl-[acyl-carrier protein] reductase, chloroplast / 3-ketoacyl-acyl carrier protein reductase, no gene assigned.
- NADPH Night + Taxifolin Night → Leucocyanidin Night + NADP+ Night in the cytosol Night. dihydroflavonol 4-reductase (dihydrokaempferol 4-reductase) (DFR), no gene assigned.
- 2-Oxoglutarate_c Night + Leucocyanidin Night + Oxygen_c Night → Cyanidin Night + CO2_c Night + 2 H2O_c Night + Succinate_c Night in the cytosol Night. leucoanthocyanidin dioxygenase, putative / anthocyanidin synthase, putative, no gene assigned.
- Cyanidin Night + UDP-glucose Night → Cyanidin 3-O-glucoside Night + UDP Night in the cytosol Night. UDP-glucoronosyl/UDP-glucosyl transferase family protein, no gene assigned.
- Cyanidin Night + 2 NADP+ Night → (-)-Epicatechin Night + H+_c Night + 2 NADPH Night in the cytosol Night. dihydroflavonol 4-reductase (dihydrokaempferol 4-reductase) family (BAN), no gene assigned.
- H+_c Night + L-Glutamyl-tRNA(Glu)_c Night + NADPH Night → NADP+ Night + (S)-4-Amino-5-oxopentanoate Night + tRNA(Glu)_c Night in the cytosol Night. glutamyl-tRNA reductase 2 / GluTR (HEMA2), no gene assigned.
- (R)-3-Hydroxydodecanoyl-[acp] Night + NADP+ Night ⇌ 3-Oxododecanoyl-[acp] Night + NADPH Night in the cytosol Night. 3-oxoacyl-[acyl-carrier protein] reductase, chloroplast / 3-ketoacyl-acyl carrier protein reductase, no gene assigned.
- Sinapoyl aldehyde Night + NADPH Night → NADP+ Night + Sinapyl alcohol_c Night in the cytosol Night. cinnamyl-alcohol dehydrogenase (CAD), no gene assigned.
- (R)-2,3-Dihydroxy-3-methylpentanoate Night + NADP+ Night ⇌ (R)-3-Hydroxy-3-methyl-2-oxopentanoate Night + H+_c Night + NADPH Night in the cytosol Night. ketol-acid reductoisomerase, no gene assigned.
- H+_c Night + L-2,3-Dihydrodipicolinate Night + NADH Night → 2,3,4,5-Tetrahydrodipicolinate Night + NAD+ Night in the cytosol Night. dihydrodipicolinate reductase-related protein, no gene assigned.
- 2,3,4,5-Tetrahydrodipicolinate Night + H2O_c Night + Succinyl-CoA Night → N-Succinyl-2-L-amino-6-oxoheptanedioate Night + CoA_c Night in the cytosol Night. Succinyl-CoA:2,3,4,5-tetrahydropyridine-2,6-dicarboxylate N-succinyltransferase, no gene assigned.
- L-Glutamate_c Night + N-Succinyl-2-L-amino-6-oxoheptanedioate Night → N-Succinyl-LL-2,6-diaminoheptanedioate Night + 2-Oxoglutarate_c Night in the cytosol Night. N-Succinyl-L-2,6-diaminoheptanedioate:2-ocoglytarate amino-transferase, no gene assigned.
- 2-Oxoglutarate_c Night + L-Cysteate Night ⇌ 3-Sulfopyruvate Night + Glutamate Night in the cytosol Night. aspartate aminotransferase, cytoplasmic isozyme 2 / transaminase A (ASP4), no gene assigned.
- 3-Cyano-L-alanine Night + Glutamate Night → gamma-Glutamyl-beta-aminopropiononitrile Night + CO2_c Night + H2O_c Night in the cytosol Night. gamma-glutamyltranspeptidase family protein, no gene assigned.
- 4-Nitrophenyl phosphate Night + H2O_c Night → 4-Nitrophenol Night + Orthophosphate_c Night in the cytosol Night. purple acid phosphatase, putative, no gene assigned.
- 5,6-Dihydrothymine Night + H2O_c Night ⇌ 3-Ureidoisobutyrate Night in the cytosol Night. dihydropyrimidinase, no gene assigned.
- 3-Ureidoisobutyrate Night + H2O_c Night → 3-Aminoisobutanoate Night + CO2_c Night + NH3_c Night in the cytosol Night. beta-ureidopropionase, no gene assigned.
- Leukotriene A4 Night + H2O_c Night → Leukotriene B4 Night in the cytosol Night. leukotriene-A4 hydrolase-related protein, no gene assigned.
- 3-Indoleacetonitrile Night + 2 H2O_c Night → Indole-3-acetate Night + NH3_c Night in the cytosol Night. nitrilase 2 (NIT2), no gene assigned.
- 1,3-Diaminopropane Night + H2O_c Night + Oxygen_c Night → H2O2 Night + NH3_c Night + beta-Aminopropion aldehyde Night in the cytosol Night. copper amine oxidase, putative, no gene assigned.
- D-Arabinose 5-phosphate Night + H2O_c Night + Phosphoenolpyruvate_c Night → 3-Deoxy-D-manno-octulosonate 8-phosphate Night + Orthophosphate_c Night in the cytosol Night. 2-dehydro-3-deoxyphosphooctonate aldolase, putative / phospho-2-dehydro-3-deoxyoctonate aldolase, putative / 3-deoxy-D-manno-octulosonic acid 8-phosphate synthetase, putative, no gene assigned.
- 3-Deoxy-D-manno-octulosonate 8-phosphate Night + H2O_c Night → 3-Deoxy-D-manno-octulosonate Night + Orthophosphate_c Night in the cytosol Night. 3-deoxy-manno-octulosonate-8-phosphatase, no gene assigned.
- 4-Trimethylammoniobutanal Night + H2O_c Night + NAD+ Night → 4-Trimethylammoniobutanoate Night + H+_c Night + NADH Night in the cytosol Night. aldehyde dehydrogenase, mitochondrial (ALDH3), no gene assigned.
- (2R,3S)-3-Isopropylmalate Night + NAD+ Night ⇌ (2S)-2-Isopropyl-3-oxosuccinate Night + H+_c Night + NADH Night in the cytosol Night. 3-isopropylmalate dehydrogenase, chloroplast, putative, no gene assigned.
- H+_c Night + O-Acetyl-L-serine Night + Thioredoxin Night + Thiosulfate Night → Acetate_c Night + L-Cysteine Night + Oxidized thioredoxin Night + Sulfite Night in the cytosol Night. pyridoxal-5'-phosphate-dependent enzyme, beta family protein, no gene assigned.
- C15811 Night + L-Cysteine Night → C15812 Night + L-Alanine_c Night in the cytosol Night. ATNFS1/ATNIFS1/NFS1/NIFS1 (ARABIOPSIS THALIANA NITROGEN FIXATION S HOMOLOG 1); cysteine desulfurase/ transaminase, no gene assigned.
- 3 Reduced ferredoxin Night + Sulfite Night → 3 H2O_c Night + Hydrogen sulfide_c Night + 3 Oxidized ferredoxin Night in the cytosol Night. sulphite reductase, no gene assigned.
- beta-D-Galactosyl-1,4-beta-D-glucosylceramide Night + H2O_c Night → Glucosylceramide Night + beta-D-Galactose Night in the cytosol Night. glycosyl hydrolase family 35 protein, no gene assigned.
- 1D-myo-Inositol 1,4-bisphosphate Night + H2O_c Night → Orthophosphate_c Night + myo-Inositol 4-phosphate Night in the cytosol Night. 3(2),5-bisphosphate nucleotidase, no gene assigned.
- 1D-myo-Inositol 1,3,4-trisphosphate Night + H2O_c Night → D-myo-Inositol 3,4-bisphosphate Night + Orthophosphate_c Night in the cytosol Night. 3(2),5-bisphosphate nucleotidase, no gene assigned.
- D-Glucoside Night + H2O_c Night → ROH Night + alpha-D-Glucose_c Night in the cytosol Night. glycosyl hydrolase family 3 protein, no gene assigned.
- Maleamate Night + H2O_c Night → Maleic acid Night + NH3_c Night in the cytosol Night. IAA-amino acid hydrolase 1 (ILR1), no gene assigned.
- alpha-Aminopropiononitrile Night + 2 H2O_c Night → Alanine Night + NH3_c Night in the cytosol Night. nitrilase 2 (NIT2), no gene assigned.
- 3-beta-D-Galactosyl-sn-glycerol Night + H2O_c Night → Galactose Night + Glycerol Night in the cytosol Night. glycosyl hydrolase family 35 protein, no gene assigned.
- Leukotriene C4 Night + H2O_c Night → Leukotriene D4 Night + Glutamate Night in the cytosol Night. gamma-glutamyltranspeptidase family protein, no gene assigned.